One subsystem of AGORA2 Stenotrophomonas maltophilia ISMMS3, a genome-scale metabolic model of Stenotrophomonas maltophilia ISMMS3, version 2.01: 9 reactions and 8 genes.

reaction | equation | compartment | EC | gene rule | PMID
Ferrochelatase, Cytosol | Fe2+ + Protoporphyrin => 2 H+ + Protoheme | cytosol | - | Stenotrophomonas_maltophilia_ISMMS3__.RAST.CDS.4372 | -
Heme O synthase | Farnesyl diphosphate + H2O + Protoheme => Heme O + Diphosphate | cytosol | 2.5.1.- | Stenotrophomonas_maltophilia_ISMMS3__.RAST.CDS.361 | -
glutamate-1-semialdehyde aminotransferase | L-Glutamate 1-semialdehyde <=> 5-Amino-4-oxopentanoate | cytosol | 5.4.3.8 | Stenotrophomonas_maltophilia_ISMMS3__.RAST.CDS.3621 | -
Porphobilinogen Synthase | 2 5-Amino-4-oxopentanoate => 2 H2O + H+ + Porphobilinogen | cytosol | 4.2.1.24 | Stenotrophomonas_maltophilia_ISMMS3__.RAST.CDS.4221 | -
Hydroxymethylbilane Synthase | H2O + 4 Porphobilinogen => Hydroxymethylbilane + 4 Ammonium | cytosol | 2.5.1.61, 4.3.1.8 | Stenotrophomonas_maltophilia_ISMMS3__.RAST.CDS.3885 | -
Uroporphyrinogen-Iii Synthase | Hydroxymethylbilane => H2O + Uroporphyrinogen III | cytosol | 4.2.1.75 | Stenotrophomonas_maltophilia_ISMMS3__.RAST.CDS.166 | -
Uroporphyrinogen Decarboxylase (Uroporphyrinogen Iii) | 4 H+ + Uroporphyrinogen III => 4 CO2 + Coproporphyrinogen III | cytosol | 4.1.1.37 | Stenotrophomonas_maltophilia_ISMMS3__.RAST.CDS.3358 | -
Coproporphyrinogen Oxidase (O2 Required) | Coproporphyrinogen III + 2 H+ + O2 => 2 CO2 + 2 H2O + Protoporphyrinogen IX | cytosol | 1.3.3.3 | Stenotrophomonas_maltophilia_ISMMS3__.RAST.CDS.4314 | -
uroporphyrinogen decarboxylase (uroporphyrinogen I) | UroporphyrinogenI + 4 H+ => 4 CO2 + Coproporphyrinogen I | cytosol | 4.1.1.37 | Stenotrophomonas_maltophilia_ISMMS3__.RAST.CDS.3358 | -

Genes: Stenotrophomonas_maltophilia_ISMMS3__.RAST.CDS.4314, Stenotrophomonas_maltophilia_ISMMS3__.RAST.CDS.4372, Stenotrophomonas_maltophilia_ISMMS3__.RAST.CDS.3621, Stenotrophomonas_maltophilia_ISMMS3__.RAST.CDS.361, Stenotrophomonas_maltophilia_ISMMS3__.RAST.CDS.3885, Stenotrophomonas_maltophilia_ISMMS3__.RAST.CDS.4221, Stenotrophomonas_maltophilia_ISMMS3__.RAST.CDS.166, Stenotrophomonas_maltophilia_ISMMS3__.RAST.CDS.3358

Subsystem: Heme synthesis